Terpenoid backbone biosynthesis in Escherichia coli KTE215
Subsystem of AGORA2 Escherichia coli KTE215, a genome-scale metabolic model of Escherichia coli KTE215, version 2.01. It holds 20 reactions and 18 genes.

- Glyceraldehyde 3-phosphate + H+ + Pyruvate → CO2 + 1-deoxy-D-xylulose 5-phosphate in the cytosol. 1-deoxy-D-xylulose 5-phosphate synthase (EC 4.1.3.37), encoded by 1181761.3.581.peg. MetaNetX MNXR55306.
- 1-deoxy-D-xylulose 5-phosphate + H+ + NADPH ⇌ 2-C-methyl-D-erythritol 4-phosphate + NADP+ in the cytosol. 1-deoxy-D-xylulose reductoisomerase, reversible (EC 1.1.1.267), encoded by A175_RS21365 or WP_000811913.1. MetaNetX MNXR1818.
- 2-C-methyl-D-erythritol 4-phosphate + CTP + H+ → 4-(cytidine 5-diphospho)-2-C-methyl-D-erythritol + Diphosphate in the cytosol. 2-C-methyl-D-erythritol 4-phosphate cytidylyltransferase (EC 2.7.7.60), encoded by A175_RS08700 or WP_000246149.1. MetaNetX MNXR69431.
- 4-(cytidine 5-diphospho)-2-C-methyl-D-erythritol + ATP → 2-phospho-4-(cytidine 5-diphospho)-2-C-methyl-D-erythritol + ADP + H+ in the cytosol. 4-(cytidine 5-diphospho)-2-C-methyl-D-erythritol kinase (EC 2.7.1.148), encoded by A175_RS16035. MetaNetX MNXR1102.
- 2-phospho-4-(cytidine 5-diphospho)-2-C-methyl-D-erythritol → 2-C-methyl-D-erythritol 2,4-cyclodiphosphate + CMP in the cytosol. 2-C-methyl-D-erythritol 2,4-cyclodiphosphate synthase (EC 4.6.1.12), encoded by A175_RS08705 or WP_001219238.1. MetaNetX MNXR3474.
- 2-C-methyl-D-erythritol 2,4-cyclodiphosphate + NADH → 1-hydroxy-2-methyl-2-(E)-butenyl 4-diphosphate + H2O + NAD+ in the cytosol. 2C-methyl-D-erythritol 2,4 cyclodiphosphate dehydratase (EC 1.17.7.1), encoded by A175_RS09860. MetaNetX MNXR55700.
- 1-hydroxy-2-methyl-2-(E)-butenyl 4-diphosphate + H+ + NADH → Dimethylallyl diphosphate + H2O + NAD+ in the cytosol. 1-hydroxy-2-methyl-2-(E)-butenyl 4-diphosphate reductase (dmpp) (EC 1.17.1.2), encoded by WP_001166403.1 or A175_RS22090. MetaNetX MNXR68731.
- Aspulvinone E + 2 Dimethylallyl diphosphate ⇌ Aspulvinone H + 2 Diphosphate in the cytosol. Dimethylallyl-diphosphate:aspulvinone-E dimethylallyltransferase, encoded by A175_RS01620.
- 1-hydroxy-2-methyl-2-(E)-butenyl 4-diphosphate + H+ + NADPH ⇌ Dimethylallyl diphosphate + H2O + NADP+ in the cytosol. 4-hydroxy-3-methylbut-2-enyl diphosphate reductase (NADP), reversible (EC 1.17.1.2), encoded by A175_RS22090 or WP_001166403.1. MetaNetX MNXR71767.
- Dimethylallyl diphosphate + Leachianone G ⇌ Diphosphate + Sophoraflavanone G in the cytosol. dimethylallyl-diphosphate:leachianone-G 2-dimethylallyltransferase, encoded by A175_RS00895.
- Dimethylallyl diphosphate + Naringenin ⇌ Flavaprenin + Diphosphate in the cytosol. dimethylallyl-diphosphate:naringenin 8-dimethylallyltransferase, encoded by A175_RS02205 or WP_001305044.1.
- 1-hydroxy-2-methyl-2-(E)-butenyl 4-diphosphate + H+ + NADH → H2O + Isopentenyl diphosphate + NAD+ in the cytosol. 1-hydroxy-2-methyl-2-(E)-butenyl 4-diphosphate reductase (ipdp) (EC 1.17.1.2), encoded by WP_001166403.1 or A175_RS22090. MetaNetX MNXR55660.
- 2-trans,6-trans,10-trans-geranylgeranyl diphosphate(3-) + Isopentenyl diphosphate → all-trans-Pentaprenyl diphosphate + Diphosphate in the cytosol. geranylgeranyltranstransferase (EC 2.5.1.81), encoded by WP_001047347.1 or A175_RS05930. MetaNetX MNXR71442.
- Isopentenyl diphosphate + all-trans-Pentaprenyl diphosphate → all-trans-Hexaprenyl diphosphate + Diphosphate in the cytosol. trans-pentaprenyltranstransferase (EC 2.5.1.90), encoded by A175_RS05930 or WP_001047347.1. MetaNetX MNXR74519.
- all-trans-Hexaprenyl diphosphate + Isopentenyl diphosphate → all-trans-Heptaprenyl diphosphate + Diphosphate in the cytosol. trans-hexaprenyltranstransferase (EC 2.5.1.30), encoded by A175_RS05930 or WP_001047347.1. MetaNetX MNXR69238.
- all-trans-Heptaprenyl diphosphate + Isopentenyl diphosphate → all-trans-Octaprenyl diphosphate + Diphosphate in the cytosol. all-trans-Heptaprenyltransferase (EC 2.5.1.90), encoded by A175_RS05930 or WP_001047347.1. MetaNetX MNXR74518.
- Farnesyl diphosphate + 4 Isopentenyl diphosphate → all-trans-Heptaprenyl diphosphate + 4 Diphosphate in the cytosol. prenyl transferase (EC 2.5.1.30), no gene assigned.
- 1-hydroxy-2-methyl-2-(E)-butenyl 4-diphosphate + H+ + NADPH → H2O + Isopentenyl diphosphate + NADP+ in the cytosol. isopentenyl-diphosphateNAD(P)+ oxidoreductase (EC 1.17.1.2), encoded by A175_RS22090 or WP_001166403.1. MetaNetX MNXR57060.
- H2O + O2 + Prenyl-L-cysteine → L-cysteine + Hydrogen peroxide + Prenal in the cytosol. S-prenyl-L-cysteine:oxygen oxidoreductase, encoded by WP_001519186.1.
- 4-hydroxybenzoate + all-trans-Nonaprenyl diphosphate; solanesyl diphosphate ⇌ Nonaprenyl-4-hydroxybenzoate + Diphosphate in the cytosol. solanesyl-diphosphate:4-hydroxybenzoate nonaprenyltransferase, encoded by A175_RS01620.